Pathway: Metabolic pathways - Salmonella enterica subsp. enterica serovar Javiana (part 8 of 10)
KEGG pathway senj01100
Organism: Salmonella enterica subsp. enterica serovar Javiana (Prokaryotes > Bacteria > Enterobacteria > Salmonella)
Projected from a reference pathway through KEGG orthologs, so not all of it need apply to this organism.

[Further reactions]
- Adenosine <=> Adenine. Adenosine + Orthophosphate <=> Adenine + alpha-D-Ribose 1-phosphate (R01561, EC 2.4.2.1). Catalysed by purine-nucleoside phosphorylase: CFSAN001992_21465; purine-nucleoside phosphorylase: deoD; purine-nucleoside/S-methyl-5'-thioadenosine phosphorylase / adenosine deaminase: CFSAN001992_20360; purine/pyrimidine-nucleoside phosphorylase: CFSAN001992_09240.
- AMP <=> Adenine. AMP + Diphosphate <=> Adenine + 5-Phospho-alpha-D-ribose 1-diphosphate (R00190, EC 2.4.2.7). Catalysed by adenine phosphoribosyltransferase: CFSAN001992_08790.
- ATP <=> AMP. ATP + H2O <=> AMP + Diphosphate (R00087, EC 3.6.1.9). Catalysed by nucleoside triphosphate diphosphatase: mazG.
- ATP <=> 3',5'-Cyclic AMP. ATP <=> 3',5'-Cyclic AMP + Diphosphate (R00089, EC 4.6.1.1). Catalysed by adenylate cyclase, class 1: cyaA.
- 3',5'-Cyclic AMP <=> AMP. 3',5'-Cyclic AMP + H2O <=> AMP (R00191, EC 3.1.4.53). Catalysed by 3',5'-cyclic-AMP phosphodiesterase: CFSAN001992_17620.
- dATP <=> dADP. dATP + Pyruvate <=> dADP + Phosphoenolpyruvate (R01138, EC 2.7.1.40). Catalysed by pyruvate kinase: CFSAN001992_01990, CFSAN001992_04705.
- dADP <=> dAMP. ATP + dAMP <=> ADP + dADP (R01547, EC 2.7.4.3). Catalysed by adenylate kinase: adk.
- dAMP <=> Deoxyadenosine. dAMP + H2O <=> Deoxyadenosine + Orthophosphate (R02088, EC 3.1.3.5, 3.1.3.89). Catalysed by 5'-nucleotidase: CFSAN001992_07990; 5'/3'-nucleotidase: surE; 5'-deoxynucleotidase: CFSAN001992_21925; 5'-nucleotidase / UDP-sugar diphosphatase: ushA.
- Deoxyadenosine <=> Deoxyinosine. Deoxyadenosine + H2O <=> Deoxyinosine + Ammonia (R02556, EC 3.5.4.4). Catalysed by adenosine deaminase: CFSAN001992_04270.
- Deoxyadenosine <=> Adenine. Deoxyadenosine + Orthophosphate <=> Adenine + 2-Deoxy-D-ribose 1-phosphate (R02557, EC 2.4.2.1). Catalysed by purine-nucleoside phosphorylase: CFSAN001992_21465; purine-nucleoside phosphorylase: deoD.
- ATP <=> dATP. ATP + Formate <=> dATP + CO2 + H2O (R11634, EC 1.1.98.6). Catalysed by ribonucleoside-triphosphate reductase (formate): CFSAN001992_11710.
- Dimethyl sulfide <=> Dimethyl sulfoxide. Dimethyl sulfide + Menaquinone + H2O <=> Dimethyl sulfoxide + Menaquinol (R09501, EC 1.8.5.3). Catalysed by anaerobic dimethyl sulfoxide reductase subunit A: CFSAN001992_12340.
- L-Methionine <=> L-Methionine S-oxide. L-Methionine + Thioredoxin disulfide + H2O <=> L-Methionine S-oxide + Thioredoxin (R02025, EC 1.8.4.14). Catalysed by L-methionine (R)-S-oxide reductase: CFSAN001992_02235.
- Cob(I)yrinate a,c diamide <=> Adenosyl cobyrinate a,c diamide. Cob(I)yrinate a,c diamide + ATP <=> Adenosyl cobyrinate a,c diamide + Triphosphate (R05220, EC 2.5.1.17). Catalysed by cob(I)alamin adenosyltransferase: CFSAN001992_02885.
- 1-(5'-Phosphoribosyl)-5-amino-4-imidazolecarboxamide <=> 5-Amino-4-imidazolecarboxyamide. 1-(5'-Phosphoribosyl)-5-amino-4-imidazolecarboxamide + Diphosphate <=> 5-Amino-4-imidazolecarboxyamide + 5-Phospho-alpha-D-ribose 1-diphosphate (R04378, EC 2.4.2.7). Catalysed by adenine phosphoribosyltransferase: CFSAN001992_08790.
- IMP <=> Inosine. ATP + Inosine <=> ADP + IMP (R01131, EC 2.7.1.73). Catalysed by inosine kinase: CFSAN001992_08745.
- Hypoxanthine <=> Deoxyinosine. Deoxyinosine + Orthophosphate <=> Hypoxanthine + 2-Deoxy-D-ribose 1-phosphate (R02748, EC 2.4.2.1). Catalysed by purine-nucleoside phosphorylase: CFSAN001992_21465; purine-nucleoside phosphorylase: deoD.
- IMP <=> Hypoxanthine. IMP + Diphosphate <=> Hypoxanthine + 5-Phospho-alpha-D-ribose 1-diphosphate (R01132, EC 2.4.2.8). Catalysed by hypoxanthine phosphoribosyltransferase: CFSAN001992_10145.
- IMP <=> GMP. IMP + Ammonia + NADP+ <=> GMP + NADPH + H+ (R01134, EC 1.7.1.7). Catalysed by GMP reductase: CFSAN001992_10290.
- Dimethylallyl diphosphate <=> tRNA containing 6-isopentenyladenosine. Dimethylallyl diphosphate + tRNA adenine <=> Diphosphate + tRNA containing 6-isopentenyladenosine (R01122, EC 2.5.1.75). Catalysed by tRNA dimethylallyltransferase: miaA (CFSAN001992_12075).
- 3-Methyl-2-oxobutanoic acid <=> L-Valine. L-Valine + Pyruvate <=> 3-Methyl-2-oxobutanoic acid + L-Alanine (R01215, EC 2.6.1.66). Catalysed by valine--pyruvate aminotransferase: avtA (CFSAN001992_15320); alanine-synthesizing transaminase: CFSAN001992_21930.
- 2-Oxobutanoate <=> Propanoyl-CoA. 2-Oxobutanoate + CoA <=> Propanoyl-CoA + Formate (R06987, EC 2.3.1.54). Catalysed by formate C-acetyltransferase: CFSAN001992_06790, CFSAN001992_17330.
- alpha-D-Glucose <=> D-Fructose (R00878, EC 5.3.1.5). Catalysed by xylose isomerase: CFSAN001992_15340.
- D-Fructose <=> D-Fructose 6-phosphate. ATP + D-Fructose <=> ADP + D-Fructose 6-phosphate (R00760, EC 2.7.1.4). Catalysed by fructokinase: CFSAN001992_09230.
- D-Fructose 1-phosphate <=> Glycerone phosphate. D-Fructose 1-phosphate <=> Glycerone phosphate + D-Glyceraldehyde (R02568, EC 4.1.2.13). Catalysed by fructose-bisphosphate aldolase, class II: CFSAN001992_18225; fructose-bisphosphate aldolase, class I: CFSAN001992_00660.
- D-Fructose 1-phosphate <=> D-Fructose 1,6-bisphosphate. ATP + D-Fructose 1-phosphate <=> ADP + D-Fructose 1,6-bisphosphate (R13203, EC 2.7.1.56). Catalysed by 1-phosphofructokinase: fruK (CFSAN001992_00335).
- D-Mannose <=> D-Mannose 6-phosphate. Protein N(pi)-phospho-L-histidine + D-Mannose <=> Protein histidine + D-Mannose 6-phosphate (R02630, EC 2.7.1.191). Catalysed by mannose PTS system EIIAB component: CFSAN001992_02325; mannose PTS system EIIC component: CFSAN001992_02320; mannose PTS system EIID component: CFSAN001992_02315.
- D-Fructose <=> D-Fructose 1-phosphate. Protein N(pi)-phospho-L-histidine + D-Fructose <=> Protein histidine + D-Fructose 1-phosphate (R03232, EC 2.7.1.202). Catalysed by fructose PTS system EIIBC or EIIC component: CFSAN001992_00340, CFSAN001992_14350, CFSAN001992_17260.
- alpha-D-Glucose <=> beta-D-Glucose (R01602, EC 5.1.3.3). Catalysed by aldose 1-epimerase: galM.
- alpha-D-Glucose 6-phosphate <=> alpha-D-Glucose. Protein N(pi)-phospho-L-histidine + D-Glucose <=> Protein histidine + alpha-D-Glucose 6-phosphate (R02738, EC 2.7.1.199). Catalysed by sugar PTS system EIIA component: CFSAN001992_21405; glucose PTS system EIICB or EIICBA component: CFSAN001992_05595; maltose/glucose PTS system EIICB component: CFSAN001992_04260.
- CTP <=> CMP. CTP + H2O <=> CMP + Diphosphate (R00515, EC 3.6.1.65, 3.6.1.9, 3.6.1.-). Catalysed by nucleoside triphosphate diphosphatase: mazG; nucleoside triphosphate pyrophosphatase: CFSAN001992_16695; (d)CTP diphosphatase: CFSAN001992_05090.
- CMP <=> Cytosine. CMP + H2O <=> Cytosine + D-Ribose 5-phosphate (R00510, EC 3.2.2.10). Catalysed by pyrimidine/purine-5'-nucleotide nucleosidase: CFSAN001992_18720.
- CMP <=> Cytidine. CMP + H2O <=> Cytidine + Orthophosphate (R00511, EC 3.1.3.5, 3.1.3.-). Catalysed by 5'-nucleotidase: CFSAN001992_07990; 5'/3'-nucleotidase: surE; pyrimidine 5'-nucleotidase: CFSAN001992_11240; 5'-nucleotidase / UDP-sugar diphosphatase: ushA.
- Cytidine <=> Uridine. Cytidine + H2O <=> Uridine + Ammonia (R01878, EC 3.5.4.5). Catalysed by cytidine deaminase: CFSAN001992_00445.
- Uridine <=> Uracil. Uridine + H2O <=> Uracil + D-Ribose (R01080, EC 3.2.2.3, 3.2.2.8). Catalysed by pyrimidine-specific ribonucleoside hydrolase: rihA (CFSAN001992_08050); non-specific riboncleoside hydrolase: CFSAN001992_10775.
- Uracil <=> Cytosine. Cytosine + H2O <=> Uracil + Ammonia (R00974, EC 3.5.4.1). Catalysed by cytosine/creatinine deaminase: CFSAN001992_16880.
- Cytidine <=> Cytosine. Cytidine + H2O <=> Cytosine + D-Ribose (R02137, EC 3.2.2.8). Catalysed by pyrimidine-specific ribonucleoside hydrolase: rihA; non-specific riboncleoside hydrolase: CFSAN001992_10775.
- Cytidine <=> Cytosine. Cytidine + Orthophosphate <=> Cytosine + alpha-D-Ribose 1-phosphate (R02296, EC 2.4.2.2). Catalysed by purine/pyrimidine-nucleoside phosphorylase: CFSAN001992_09240.
- CMP <=> Cytidine. ATP + Cytidine <=> ADP + CMP (R00513, EC 2.7.1.48). Catalysed by uridine kinase: CFSAN001992_00810.
- CMP <=> Cytidine. UTP + Cytidine <=> UDP + CMP (R00516). Catalysed by uridine kinase: CFSAN001992_00810.
- CMP <=> Cytidine. GTP + Cytidine <=> GDP + CMP (R00517, EC 2.7.1.48). Catalysed by uridine kinase: CFSAN001992_00810.
- CMP <=> Cytidine. dATP + Cytidine <=> dADP + CMP (R01548). Catalysed by uridine kinase: CFSAN001992_00810.
- CMP <=> Cytidine. dGTP + Cytidine <=> dGDP + CMP (R02091). Catalysed by uridine kinase: CFSAN001992_00810.
- CMP <=> Cytidine. dCTP + Cytidine <=> dCDP + CMP (R02371). Catalysed by uridine kinase: CFSAN001992_00810.
- CMP <=> Cytidine. dUTP + Cytidine <=> dUDP + CMP (R02372). Catalysed by uridine kinase: CFSAN001992_00810.
- CDP <=> CMP. ATP + CMP <=> ADP + CDP (R00512, EC 2.7.4.25). Catalysed by CMP/dCMP kinase: cmk (CFSAN001992_06755).
- dCTP <=> dCMP. dCTP + H2O <=> dCMP + Diphosphate (R01668, EC 3.6.1.65). Catalysed by (d)CTP diphosphatase: CFSAN001992_05090.
- dCTP <=> dUTP. dCTP + H2O <=> dUTP + Ammonia (R02325, EC 3.5.4.13). Catalysed by dCTP deaminase: dcd (CFSAN001992_00815).
- dUDP <=> dUMP. ATP + dUMP <=> ADP + dUDP (R02098, EC 2.7.4.9). Catalysed by dTMP kinase: tmk.
- dUTP <=> UTP. UTP + Formate <=> dUTP + CO2 + H2O (R11635, EC 1.1.98.6). Catalysed by ribonucleoside-triphosphate reductase (formate): CFSAN001992_11710.
- CTP <=> dCTP. CTP + Formate <=> dCTP + CO2 + H2O (R11636, EC 1.1.98.6). Catalysed by ribonucleoside-triphosphate reductase (formate): CFSAN001992_11710.
- Glutaconyl-1-CoA <=> Crotonoyl-CoA. Glutaconyl-1-CoA <=> Crotonoyl-CoA + CO2 (R03028, EC 1.3.8.6, 7.2.4.5). Catalysed by carboxybiotin decarboxylase: CFSAN001992_10760, CFSAN001992_16795.
- D-Lysine <=> Cadaverine. D-Lysine <=> Cadaverine + CO2 (R12305, EC 4.1.1.116). Catalysed by D-ornithine/D-lysine decarboxylase: CFSAN001992_21780.
- L-Serine <=> D-Serine (R00589, EC 5.1.1.10). Catalysed by amino-acid racemase: CFSAN001992_18495.
- D-Serine <=> Pyruvate. D-Serine <=> Pyruvate + Ammonia (R00221, EC 4.3.1.18). Catalysed by D-serine dehydratase: CFSAN001992_14620.
- L-Serine <=> Dehydroalanine. L-Serine <=> Dehydroalanine + H2O (R00590, EC 4.3.1.17). Catalysed by L-serine dehydratase: CFSAN001992_00380, CFSAN001992_02340, CFSAN001992_17335, CFSAN001992_18710.
- L-Serine <=> 5,10-Methylenetetrahydromethanopterin. L-Serine + 5,6,7,8-Tetrahydromethanopterin <=> 5,10-Methylenetetrahydromethanopterin + Glycine + H2O (R09099, EC 2.1.2.1). Catalysed by glycine hydroxymethyltransferase: glyA.
- D-Glycerate <=> 2-Hydroxy-3-oxopropanoate. D-Glycerate + NAD+ <=> 2-Hydroxy-3-oxopropanoate + NADH + H+ (R01745, EC 1.1.1.60). Catalysed by 2-hydroxy-3-oxopropionate reductase: garR (CFSAN001992_17295).
- D-Glycerate <=> 2-Hydroxy-3-oxopropanoate. D-Glycerate + NADP+ <=> 2-Hydroxy-3-oxopropanoate + NADPH + H+ (R01747, EC 1.1.1.60). Catalysed by 2-hydroxy-3-oxopropionate reductase: garR.
- Chitobiose <=> N-Acetyl-D-glucosamine. Chitobiose + H2O <=> 2 N-Acetyl-D-glucosamine (R00022, EC 3.2.1.52). Catalysed by beta-N-acetylhexosaminidase: CFSAN001992_05565.
- Uroporphyrinogen I <=> Coproporphyrinogen I. Uroporphyrinogen I <=> Coproporphyrinogen I + 4 CO2 (R04972, EC 4.1.1.37). Catalysed by uroporphyrinogen decarboxylase: hemE.
- Heme <=> Heme O. Heme + H2O + trans,trans-Farnesyl diphosphate <=> Heme O + Diphosphate (R07411, EC 2.5.1.141). Catalysed by heme o synthase: CFSAN001992_09010.
- Hydroxyproline <=> L-1-Pyrroline-3-hydroxy-5-carboxylate. Hydroxyproline + NAD+ <=> L-1-Pyrroline-3-hydroxy-5-carboxylate + NADH + H+ (R03291, EC 1.5.1.2). Catalysed by pyrroline-5-carboxylate reductase: CFSAN001992_09265.
- Hydroxyproline <=> L-1-Pyrroline-3-hydroxy-5-carboxylate. Hydroxyproline + NADP+ <=> L-1-Pyrroline-3-hydroxy-5-carboxylate + NADPH + H+ (R03293, EC 1.5.1.2). Catalysed by pyrroline-5-carboxylate reductase: CFSAN001992_09265.
- alpha-D-Ribose 1-phosphate <=> D-Ribose 5-phosphate (R01057, EC 5.4.2.2, 5.4.2.7). Catalysed by phosphoglucomutase: CFSAN001992_07905; phosphopentomutase: CFSAN001992_11190.
- UMP <=> UTP. UTP + H2O <=> UMP + Diphosphate (R00662, EC 3.6.1.9, 3.6.1.-). Catalysed by nucleoside triphosphate diphosphatase: mazG; nucleoside triphosphate pyrophosphatase: CFSAN001992_16695; UTP pyrophosphatase: CFSAN001992_17430.
- UMP <=> Uridine. UMP + H2O <=> Uridine + Orthophosphate (R00963, EC 3.1.3.5, 3.1.3.-). Catalysed by 5'-nucleotidase: CFSAN001992_07990; 5'/3'-nucleotidase: surE; pyrimidine 5'-nucleotidase: CFSAN001992_11240; 5'-nucleotidase / UDP-sugar diphosphatase: ushA.
- UMP <=> Uracil. UMP + Diphosphate <=> Uracil + 5-Phospho-alpha-D-ribose 1-diphosphate (R00966, EC 2.4.2.9). Catalysed by uracil phosphoribosyltransferase: upp (CFSAN001992_21080).
- UMP <=> Uridine. UTP + Uridine <=> UDP + UMP (R00967). Catalysed by uridine kinase: CFSAN001992_00810.
- UMP <=> Uridine. GTP + Uridine <=> GDP + UMP (R00968, EC 2.7.1.48). Catalysed by uridine kinase: CFSAN001992_00810.
- UMP <=> Uridine. ITP + Uridine <=> IDP + UMP (R00970). Catalysed by uridine kinase: CFSAN001992_00810.
- UMP <=> Uridine. dGTP + Uridine <=> dGDP + UMP (R01880). Catalysed by uridine kinase: CFSAN001992_00810.
- UMP <=> Uridine. dTTP + Uridine <=> dTDP + UMP (R02097). Catalysed by uridine kinase: CFSAN001992_00810.
- UMP <=> Uridine. dCTP + Uridine <=> dCDP + UMP (R02327). Catalysed by uridine kinase: CFSAN001992_00810.
- UMP <=> Uridine. dUTP + Uridine <=> dUDP + UMP (R02332). Catalysed by uridine kinase: CFSAN001992_00810.
- UMP <=> Uracil. UMP + H2O <=> Uracil + D-Ribose 5-phosphate (R12955, EC 3.2.2.10). Catalysed by pyrimidine/purine-5'-nucleotide nucleosidase: CFSAN001992_18720.
- Riboflavin <=> FMN. FMN + H2O <=> Riboflavin + Orthophosphate (R00548, EC 3.1.3.102, 3.1.3.2). Catalysed by acid phosphatase (class B): aphA (CFSAN001992_12635); acid phosphatase (class A): CFSAN001992_12255; FMN hydrolase / 5-amino-6-(5-phospho-D-ribitylamino)uracil phosphatase: CFSAN001992_07100; FMN hydrolase / 5-amino-6-(5-phospho-D-ribitylamino)uracil phosphatase: CFSAN001992_13935.
- Thiamin diphosphate <=> Thiamin monophosphate. Thiamin diphosphate + H2O <=> Thiamin monophosphate + Orthophosphate (R00615, EC 3.6.1.-). Catalysed by ribosome biogenesis GTPase / thiamine phosphate phosphatase: CFSAN001992_12115.
- Thiamin diphosphate <=> Thiamin triphosphate. Thiamin diphosphate + ADP <=> Thiamin triphosphate + AMP (R11319, EC 2.7.4.3). Catalysed by adenylate kinase: adk.
- Inositol 1-phosphate <=> myo-Inositol. Inositol 1-phosphate + H2O <=> myo-Inositol + Orthophosphate (R01185, EC 3.1.3.25). Catalysed by myo-inositol-1(or 4)-monophosphatase: CFSAN001992_20810.
- Menaquinone <=> Menaquinol. Menaquinone + H+ + NADH <=> Menaquinol + NAD+ (R02964, EC 1.6.5.2). Catalysed by NAD(P)H dehydrogenase (quinone): CFSAN001992_06050; NAD(P)H dehydrogenase (quinone): CFSAN001992_11875.
- 2-Polyprenyl-6-methoxyphenol <=> 2-Polyprenyl-6-methoxy-1,4-benzoquinone. 2-Polyprenyl-6-methoxyphenol + Oxygen <=> 2-Polyprenyl-6-methoxy-1,4-benzoquinone + H2O (R08773, EC 1.14.13.-). Catalysed by 2-octaprenyl-6-methoxyphenol hydroxylase: CFSAN001992_18280.
- 2-Polyprenyl-6-methoxy-1,4-benzoquinone <=> 2-Polyprenyl-3-methyl-6-methoxy-1,4-benzoquinone. 2-Polyprenyl-6-methoxy-1,4-benzoquinone + S-Adenosyl-L-methionine <=> 2-Polyprenyl-3-methyl-6-methoxy-1,4-benzoquinone + S-Adenosyl-L-homocysteine (R08774). Catalysed by demethylmenaquinone methyltransferase / 2-methoxy-6-polyprenyl-1,4-benzoquinol methylase: ubiE.
- 2-Polyprenyl-3-methyl-6-methoxy-1,4-benzoquinone <=> 2-Polyprenyl-3-methyl-5-hydroxy-6-methoxy-1,4-benzoquinone. 2-Polyprenyl-3-methyl-6-methoxy-1,4-benzoquinone + Reduced acceptor + Oxygen <=> 2-Polyprenyl-3-methyl-5-hydroxy-6-methoxy-1,4-benzoquinone + Acceptor + H2O (R08775, EC 1.14.13.-). Catalysed by 3-demethoxyubiquinol 3-hydroxylase: ubiF.
- Links Ubiquinol and Ubiquinone. 2 Ubiquinol + Oxygen + 4 H+ <=> 2 Ubiquinone + 2 H2O + 4 H+ (R11325, EC 7.1.1.7). Catalysed by cytochrome bd ubiquinol oxidase subunit I: CFSAN001992_02510, CFSAN001992_07680, CFSAN001992_09395; cytochrome bd ubiquinol oxidase subunit II: CFSAN001992_02505, CFSAN001992_07675, CFSAN001992_09390.
- Links Ubiquinol and Ubiquinone. 2 Ubiquinol + Oxygen + 8 H+ <=> 2 Ubiquinone + 2 H2O + 8 H+ (R11335, EC 7.1.1.3). Catalysed by cytochrome o ubiquinol oxidase subunit II: CFSAN001992_08990; cytochrome o ubiquinol oxidase subunit I: CFSAN001992_08995.
- meso-2,6-Diaminoheptanedioate <=> UDP-N-acetylmuramoyl-L-alanyl-gamma-D-glutamyl-meso-2,6-diaminopimelate. ATP + UDP-N-acetylmuramoyl-L-alanyl-D-glutamate + meso-2,6-Diaminoheptanedioate <=> ADP + Orthophosphate + UDP-N-acetylmuramoyl-L-alanyl-gamma-D-glutamyl-meso-2,6-diaminopimelate (R02788, EC 6.3.2.13). Catalysed by UDP-N-acetylmuramoyl-L-alanyl-D-glutamate--2,6-diaminopimelate ligase: murE (CFSAN001992_10390).
- UDP-N-acetylmuramoyl-L-alanyl-gamma-D-glutamyl-meso-2,6-diaminopimelate <=> UDP-N-acetylmuramoyl-L-alanyl-D-glutamyl-6-carboxy-L-lysyl-D-alanyl-D-alanine. ATP + UDP-N-acetylmuramoyl-L-alanyl-gamma-D-glutamyl-meso-2,6-diaminopimelate + D-Alanyl-D-alanine <=> ADP + Orthophosphate + UDP-N-acetylmuramoyl-L-alanyl-D-glutamyl-6-carboxy-L-lysyl-D-alanyl-D-alanine (R04617, EC 6.3.2.10). Catalysed by UDP-N-acetylmuramoyl-tripeptide--D-alanyl-D-alanine ligase: murF (CFSAN001992_10385).
- UDP-N-acetylmuramoyl-L-alanyl-D-glutamyl-6-carboxy-L-lysyl-D-alanyl-D-alanine <=> Undecaprenyl-diphospho-N-acetylmuramoyl-L-alanyl-D-glutamyl-meso-2,6-diaminopimeloyl-D-alanyl-D-alanine. UDP-N-acetylmuramoyl-L-alanyl-D-glutamyl-6-carboxy-L-lysyl-D-alanyl-D-alanine + di-trans,poly-cis-Undecaprenyl phosphate <=> UMP + Undecaprenyl-diphospho-N-acetylmuramoyl-L-alanyl-D-glutamyl-meso-2,6-diaminopimeloyl-D-alanyl-D-alanine (R05630, EC 2.7.8.13). Catalysed by phospho-N-acetylmuramoyl-pentapeptide-transferase: mraY (CFSAN001992_10380).
- Undecaprenyl-diphospho-N-acetylmuramoyl-L-alanyl-D-glutamyl-meso-2,6-diaminopimeloyl-D-alanyl-D-alanine <=> Undecaprenyl-diphospho-N-acetylmuramoyl-(N-acetylglucosamine)-L-alanyl-D-glutamyl-meso-2,6-diaminopimeloyl-D-alanyl-D-alanine. Undecaprenyl-diphospho-N-acetylmuramoyl-L-alanyl-D-glutamyl-meso-2,6-diaminopimeloyl-D-alanyl-D-alanine + UDP-N-acetyl-alpha-D-glucosamine <=> Undecaprenyl-diphospho-N-acetylmuramoyl-(N-acetylglucosamine)-L-alanyl-D-glutamyl-meso-2,6-diaminopimeloyl-D-alanyl-D-alanine + UDP (R05032, EC 2.4.1.227). Catalysed by UDP-N-acetylglucosamine--N-acetylmuramyl-(pentapeptide) pyrophosphoryl-undecaprenol N-acetylglucosamine transferase: murG (CFSAN001992_10365).
- UDP-glucose <=> D-Glucose 1-phosphate. UDP-glucose + H2O <=> UMP + D-Glucose 1-phosphate (R00287, EC 3.6.1.9). Catalysed by nucleoside triphosphate diphosphatase: mazG.
- Sucrose <=> D-Glucose + D-Fructose. Sucrose + H2O <=> D-Fructose + D-Glucose (R00801, EC 3.2.1.20). Catalysed by alpha-glucosidase: CFSAN001992_09180.
- alpha,alpha-Trehalose <=> D-Glucose. alpha,alpha-Trehalose + H2O <=> 2 D-Glucose (R00010, EC 3.2.1.28). Catalysed by alpha,alpha-trehalase: treA (CFSAN001992_02490), treF (CFSAN001992_15625).
- UDP-glucose <=> alpha,alpha'-Trehalose 6-phosphate. UDP-glucose + alpha-D-Glucose 6-phosphate <=> UDP + alpha,alpha'-Trehalose 6-phosphate (R02737, EC 2.4.1.15). Catalysed by trehalose 6-phosphate synthase: CFSAN001992_01795.
- alpha,alpha'-Trehalose 6-phosphate <=> D-Glucose. H2O + alpha,alpha'-Trehalose 6-phosphate <=> D-Glucose + D-Glucose 6-phosphate (R00837, EC 3.2.1.93). Catalysed by trehalose-6-phosphate hydrolase: CFSAN001992_11705.
- alpha,alpha'-Trehalose 6-phosphate <=> alpha,alpha-Trehalose. alpha,alpha'-Trehalose 6-phosphate + H2O <=> alpha,alpha-Trehalose + Orthophosphate (R02778, EC 3.1.3.12). Catalysed by trehalose 6-phosphate phosphatase: CFSAN001992_01790.
- UDP-glucose <=> Cellulose. UDP-glucose + Cellulose <=> UDP + Cellulose (R02889, EC 2.4.1.12). Catalysed by cellulose synthase (UDP-forming): bcsA (CFSAN001992_15540).
- Cellobiose <=> D-Glucose. Cellobiose + H2O <=> 2 D-Glucose (R00306, EC 3.2.1.21). Catalysed by beta-glucosidase: CFSAN001992_00530.
- Cellodextrin <=> Cellobiose. Cellodextrin + (n-2) H2O <=> (n-2) D-Glucose + Cellobiose (R02887, EC 3.2.1.21). Catalysed by beta-glucosidase: CFSAN001992_00530.
- beta-D-Glucoside <=> D-Glucose. beta-D-Glucoside + H2O <=> D-Glucose + ROH (R03527, EC 3.2.1.21). Catalysed by beta-glucosidase: CFSAN001992_00530.
- D-Glucarate <=> 5-Dehydro-4-deoxy-D-glucarate. D-Glucarate <=> 5-Dehydro-4-deoxy-D-glucarate + H2O (R02752, EC 4.2.1.40). Catalysed by glucarate dehydratase: gudD (CFSAN001992_18765).
- 5-Dehydro-4-deoxy-D-glucarate <=> 2-Hydroxy-3-oxopropanoate. 5-Dehydro-4-deoxy-D-glucarate <=> Pyruvate + 2-Hydroxy-3-oxopropanoate (R02754, EC 4.1.2.20). Catalysed by 2-dehydro-3-deoxyglucarate aldolase: CFSAN001992_17290.
- D-Glucarate <=> 2-Dehydro-3-deoxy-D-glucarate. D-Glucarate <=> 2-Dehydro-3-deoxy-D-glucarate + H2O (R08056, EC 4.2.1.40). Catalysed by glucarate dehydratase: gudD.
- L-Gulonate <=> D-Fructuronate. L-Gulonate + NAD+ <=> D-Fructuronate + NADH + H+ (R10848, EC 1.1.1.380). Catalysed by L-gulonate 5-dehydrogenase: CFSAN001992_04050.
- 3-Dehydro-L-gulonate <=> (4R,5S)-4,5,6-Trihydroxy-2,3-dioxohexanoate. 3-Dehydro-L-gulonate + NAD+ <=> (4R,5S)-4,5,6-Trihydroxy-2,3-dioxohexanoate + NADH + H+ (R02637, EC 1.1.1.130). Catalysed by 3-dehydro-L-gulonate 2-dehydrogenase: CFSAN001992_15305.
- 3-Dehydro-L-gulonate <=> (4R,5S)-4,5,6-Trihydroxy-2,3-dioxohexanoate. 3-Dehydro-L-gulonate + NADP+ <=> (4R,5S)-4,5,6-Trihydroxy-2,3-dioxohexanoate + NADPH + H+ (R02639, EC 1.1.1.130). Catalysed by 3-dehydro-L-gulonate 2-dehydrogenase: CFSAN001992_15305.
- 3-Dehydro-L-gulonate <=> 3-Dehydro-L-gulonate 6-phosphate. 3-Dehydro-L-gulonate + ATP <=> 3-Dehydro-L-gulonate 6-phosphate + ADP (R07127, EC 2.7.1.53). Catalysed by L-xylulokinase: CFSAN001992_15275.
- L-Xylulose <=> L-Xylulose 5-phosphate. ATP + L-Xylulose <=> ADP + L-Xylulose 5-phosphate (R01901, EC 2.7.1.53). Catalysed by L-xylulokinase: CFSAN001992_15275.
- L-Xylulose <=> L-Xylulose 1-phosphate. ATP + L-Xylulose <=> ADP + L-Xylulose 1-phosphate (R01902, EC 2.7.1.5). Catalysed by rhamnulokinase: rhaB (CFSAN001992_13460).
- L-Xylulose 1-phosphate <=> Glycolaldehyde. L-Xylulose 1-phosphate <=> Glycerone phosphate + Glycolaldehyde (R01785, EC 4.1.2.19). Catalysed by rhamnulose-1-phosphate aldolase: CFSAN001992_13470.
- L-Arabinose <=> L-Ribulose (R01761, EC 5.3.1.4). Catalysed by L-arabinose isomerase: CFSAN001992_10500.
- O-Succinyl-L-homoserine <=> 2-Oxobutanoate. O-Succinyl-L-homoserine + H2O <=> 2-Oxobutanoate + Succinate + Ammonia (R00999, EC 2.5.1.48). Catalysed by cystathionine gamma-synthase: CFSAN001992_13190.
- O-Succinyl-L-homoserine <=> L-Homocysteine. O-Succinyl-L-homoserine + Hydrogen sulfide <=> L-Homocysteine + Succinate (R01288, EC 2.5.1.48). Catalysed by cystathionine gamma-synthase: CFSAN001992_13190.
- Indolepyruvate <=> Indole-3-acetaldehyde. Indolepyruvate <=> Indole-3-acetaldehyde + CO2 (R01974, EC 4.1.1.74). Catalysed by indolepyruvate decarboxylase: CFSAN001992_21525.
- 3,4-Dihydroxyphenylacetaldehyde <=> 3,4-Dihydroxyphenylacetate. 3,4-Dihydroxyphenylacetaldehyde + NAD+ + H2O <=> 3,4-Dihydroxyphenylacetate + NADH + H+ (R03300, EC 1.2.1.39). Catalysed by phenylacetaldehyde dehydrogenase: CFSAN001992_17930.
- 3-Hydroxyanthranilate <=> Cinnavalininate. 2 3-Hydroxyanthranilate + 4 Oxygen <=> Cinnavalininate + 2 Superoxide + 2 Hydrogen peroxide + 2 H+ (R02670, EC 1.11.1.21, 1.11.1.6). Catalysed by catalase: katE (CFSAN001992_05005); catalase-peroxidase: CFSAN001992_13150.
- Nicotinate D-ribonucleotide <=> Nicotinate. Nicotinate D-ribonucleotide + Diphosphate + ADP + Orthophosphate <=> Nicotinate + 5-Phospho-alpha-D-ribose 1-diphosphate + ATP + H2O + H+ (R01724, EC 6.3.4.21). Catalysed by nicotinate phosphoribosyltransferase: CFSAN001992_06650.
- Nicotinate <=> Nicotinamide. Nicotinamide + H2O <=> Nicotinate + Ammonia (R01268, EC 3.5.1.19). Catalysed by nicotinamidase/pyrazinamidase: CFSAN001992_05130.
- Nicotinate D-ribonucleotide <=> Deamino-NAD+. Deamino-NAD+ + H2O <=> AMP + Nicotinate D-ribonucleotide (R03004, EC 3.6.1.22, 3.6.1.9). Catalysed by NAD+ diphosphatase: nudC (CFSAN001992_12930); nucleoside triphosphate diphosphatase: mazG.
- Nicotinate D-ribonucleotide <=> Nicotinate D-ribonucleoside. Nicotinate D-ribonucleotide + H2O <=> Nicotinate D-ribonucleoside + Orthophosphate (R03346, EC 3.1.3.5). Catalysed by 5'-nucleotidase: CFSAN001992_07990; 5'/3'-nucleotidase: surE; 5'-nucleotidase / UDP-sugar diphosphatase: ushA.
- Nicotinate D-ribonucleoside <=> Nicotinate. Nicotinate D-ribonucleoside + Orthophosphate <=> Nicotinate + alpha-D-Ribose 1-phosphate + H+ (R02295, EC 2.4.2.1). Catalysed by purine-nucleoside phosphorylase: CFSAN001992_21465; purine-nucleoside phosphorylase: deoD.
- NAD+ <=> NADP+. ATP + NAD+ <=> ADP + NADP+ (R00104, EC 2.7.1.23). Catalysed by NAD+ kinase: ppnK (CFSAN001992_20030).
- NAD+ <=> NADP+. NADPH + NAD+ <=> NADP+ + NADH (R00112, EC 1.6.1.1). Catalysed by NAD(P) transhydrogenase: CFSAN001992_13065.
- NAD+ <=> Nicotinamide. NAD+ + Histone N6-acetyl-L-lysine + H2O <=> Nicotinamide + Histone-L-lysine + O-Acetyl-ADP-ribose + H+ (R10633, EC 2.3.1.286). Catalysed by NAD-dependent protein deacetylase/lipoamidase: CFSAN001992_05500.
- NAD+ <=> Nicotinamide. NAD+ + Protein N6-acetyl-L-lysine + H2O <=> Nicotinamide + Protein lysine + O-Acetyl-ADP-ribose + H+ (R10634, EC 2.3.1.286). Catalysed by NAD-dependent protein deacetylase/lipoamidase: CFSAN001992_05500.
- NAD+ <=> NADP+. NADPH + NAD+ + H+ <=> NADP+ + NADH + H+ (R13176, EC 7.1.1.1). Catalysed by proton-translocating NAD(P)+ transhydrogenase subunit alpha: pntA (CFSAN001992_04185); proton-translocating NAD(P)+ transhydrogenase subunit beta: pntB (CFSAN001992_04180).
- dGDP <=> dGTP. dGTP + Pyruvate <=> dGDP + Phosphoenolpyruvate (R01858, EC 2.7.1.40). Catalysed by pyruvate kinase: CFSAN001992_01990, CFSAN001992_04705.
- dGDP <=> dGMP. ATP + dGMP <=> ADP + dGDP (R02090, EC 2.7.4.8). Catalysed by guanylate kinase: gmk.
- dCDP <=> dCMP. ATP + dCMP <=> ADP + dCDP (R01665, EC 2.7.4.25). Catalysed by CMP/dCMP kinase: cmk.
- 2-(alpha-D-Mannosyl)-3-phosphoglycerate <=> 2-O-(alpha-D-Mannosyl)-D-glycerate. 2-(alpha-D-Mannosyl)-3-phosphoglycerate + H2O <=> 2-O-(alpha-D-Mannosyl)-D-glycerate + Orthophosphate (R05790, EC 3.1.3.70). Catalysed by mannosyl-3-phosphoglycerate phosphatase: CFSAN001992_01530.
- L-Alanine <=> D-Alanine (R00401, EC 5.1.1.1). Catalysed by alanine racemase: dadX (CFSAN001992_02460), alr (CFSAN001992_12645).
- Formate <=> CO2. Formate + NAD+ <=> H+ + CO2 + NADH (R00519, EC 1.17.1.9). Catalysed by formate dehydrogenase major subunit: CFSAN001992_13510, CFSAN001992_13515; formate dehydrogenase iron-sulfur subunit: CFSAN001992_13520; formate dehydrogenase subunit gamma: CFSAN001992_13525.
- L-Citrulline <=> L-Arginine. L-Arginine + H2O <=> L-Citrulline + Ammonia (R00552, EC 3.5.3.6). Catalysed by arginine deiminase: CFSAN001992_11635.
- L-Arginine <=> D-Arginine (R00567, EC 5.1.1.10). Catalysed by amino-acid racemase: CFSAN001992_18495.
- Indole <=> L-Tryptophan. L-Serine + Indole <=> L-Tryptophan + H2O (R00674, EC 4.2.1.20). Catalysed by tryptophan synthase alpha chain: trpA; tryptophan synthase beta chain: CFSAN001992_02830.
- 3-Dehydroshikimate <=> Shikimate. Shikimate + NAD+ <=> 3-Dehydroshikimate + NADH + H+ (R06847, EC 1.1.1.282). Catalysed by quinate/shikimate dehydrogenase: CFSAN001992_04800.
